Drug metabolism in Homo sapiens (part 1 of 4)
Subsystem of blankName (saracardoso/Metabolic_Models), a genome-scale metabolic model of Homo sapiens. It holds 572 reactions and 55 genes.

1. uptake of 1-OH-midazolam-glucuronide into hepatocytes
   1'-OH-midazolam-glucuronide [extracellular] => 1'-OH-midazolam-glucuronide [cytosol]
   Evidence: PMID 17498391 Closed in the default model.

2. beta oxidation of 3-S-hydroxy-pravastatin-CoA to tatranor-CoA derivative in hepatocytes, mitochondria, EC 1.3.99.-, 4.2.1.17, 1.1.1.211, 2.3.1.16
   2 CoA + 2 FAD + 2 H2O + 2 NAD+ + 3'-S-hydroxy-pravastatin-CoA => 2 acetyl-CoA + 2 FADH2 + 2 H+ + 2 NADH + O2 + 3'-S-hydroxy-pravastatin-tetranor-CoA  (mitochondria)
   Genes: ACADVL or HADHA or HADHB
   Evidence: PMID 1680649 Closed in the default model.

3. 3HPVSTETCOAitm
   3'-S-hydroxy-pravastatin-tetranor-CoA [mitochondria] => 3'-S-hydroxy-pravastatin-tetranor-CoA [cytosol] Closed in the default model.

4. 3HPVSTEThc
   H2O + 3'-S-hydroxy-pravastatin-tetranor-CoA => CoA + H+ + 3'-S-hydroxy-pravastatin-tetranor  (cytosol) Closed in the default model.

5. efflux of 3-S-hydroxy-pravastatin-tetranor into bile
   ATP [cytosol] + H2O [cytosol] + 3'-S-hydroxy-pravastatin-tetranor [cytosol] => ADP [cytosol] + H+ [cytosol] + Pi [cytosol] + 3'-S-hydroxy-pravastatin-tetranor [extracellular]
   Genes: ABCC2 or ABCB11 or ABCG2
   Evidence: PMID 16714062, 17177112 Closed in the default model.

6. exit of 3-S-hydroxy-pravastatin-tetranor into hepatic vein
   3'-S-hydroxy-pravastatin-tetranor [cytosol] => 3'-S-hydroxy-pravastatin-tetranor [extracellular]
   Evidence: PMID 1680649, 11192473, 9804052, 16714062, 18563955 Closed in the default model.

7. formation of 3-methoxy-acetaminophen in hepatocytes
   SAM + 3-hydroxy-acetaminophen => H+ + SAH + 3-methoxy-acetaminophen  (cytosol)
   Evidence: PMID 6705983, 3936286, 12418493 Closed in the default model.

8. sulphation of 3-methoxy-acetaminophen in hepatocytes
   PAPS + SAH + 3-methoxy-acetaminophen => PAP + SAM + sulphate-conjugate-3-methoxy-acetaminophen  (cytosol)
   Evidence: PMID 1026559, 11215692 Closed in the default model.

9. efflux of sulphate-conjugate-3-methoxy-acetaminophen into hepatic vein
   ATP [cytosol] + H2O [cytosol] + sulphate-conjugate-3-methoxy-acetaminophen [cytosol] => ADP [cytosol] + H+ [cytosol] + Pi [cytosol] + sulphate-conjugate-3-methoxy-acetaminophen [extracellular]
   Evidence: PMID 1026559, 11215692 Closed in the default model.

10. 3MEACMPitr
   3-methoxy-acetaminophen [cytosol] => 3-methoxy-acetaminophen [endoplasmic reticulum] Closed in the default model.

11. glucuronidation of 3-methoxy-acetaminophen in hepatocytes, EC 2.4.1.17
   SAH + UDP-glucuronate + 3-methoxy-acetaminophen => SAM + UDP + glucuronide-conjugate of 3-methoxy-acetaminophen  (endoplasmic reticulum)
   Genes: UGT1A6 or UGT1A9 or UGT1A1
   Evidence: PMID 1026559, 11215692 Closed in the default model.

12. efflux of 3-OH-acetaminophen into hepatic vein
   ATP [cytosol] + H2O [cytosol] + 3-hydroxy-acetaminophen [cytosol] => ADP [cytosol] + H+ [cytosol] + Pi [cytosol] + 3-hydroxy-acetaminophen [extracellular]
   Evidence: PMID 1026559, 11215692 Closed in the default model.

13. oxidation of 3-alpha-iso-pravastatin to 5,6-epoxy-3-alpha-iso-pravastatin in hepatocytes, EC 1.14.13.-
   H+ + NADPH + O2 + 3-alpha-iso-pravastatin => H2O + NADP+ + 5,6-epoxy-3-alpha-iso-pravastatin  (endoplasmic reticulum)
   Genes: CYP3A4
   Evidence: PMID 9929499, 1680649, 9804052, 11192474 Closed in the default model.

14. 56EPPVSitr
   5,6-epoxy-3-alpha-iso-pravastatin [endoplasmic reticulum] => 5,6-epoxy-3-alpha-iso-pravastatin [cytosol] Closed in the default model.

15. efflux of 5,6-epoxy-3-alpha-iso-pravastatin into bile
   ATP [cytosol] + H2O [cytosol] + 5,6-epoxy-3-alpha-iso-pravastatin [cytosol] => ADP [cytosol] + H+ [cytosol] + Pi [cytosol] + 5,6-epoxy-3-alpha-iso-pravastatin [extracellular]
   Genes: ABCC2 or ABCB11 or ABCG2
   Evidence: PMID 16714062, 17177112 Closed in the default model.

16. exit of 5,6-epoxy-3-alpha-iso-pravastatin into hepatic vein
   5,6-epoxy-3-alpha-iso-pravastatin [cytosol] => 5,6-epoxy-3-alpha-iso-pravastatin [extracellular]
   Evidence: PMID 1680649, 11192473, 9804052, 16714062, 18563955 Closed in the default model.

17. exit of 5-hydroxy-fluvastatin-glucuronide into hepatic vein for excretion in urine
   5-hydroxy-fluvastatin-glucuronide [cytosol] => 5-hydroxy-fluvastatin-glucuronide [extracellular]
   Evidence: PMID 8104114, 11368292 Closed in the default model.

18. conversion of 6-beta-carboxy simvastatin lactone to acid form, EC 3.1.1.2
   H2O + 6'-beta-carboxy-simvastatin-lactone form => H+ + 6'-beta-carboxy-simvastatin-acid form  (cytosol)
   Genes: PON3
   Evidence: PMID 1976071, 9321523 Closed in the default model.

19. efflux of 6-beta-carboxy-simvastatin-acid form into bile
   ATP [cytosol] + H2O [cytosol] + 6'-beta-carboxy-simvastatin-acid form [cytosol] => ADP [cytosol] + H+ [cytosol] + Pi [cytosol] + 6'-beta-carboxy-simvastatin-acid form [extracellular] Closed in the default model.

20. uptake of 6-beta-hydroxy-lovastatin by hepatocytes
   6'-beta-hydroxy-lovastatin lactone form [extracellular] => 6'-beta-hydroxy-lovastatin lactone form [cytosol]
   Evidence: PMID 16714062, 19785645 Closed in the default model.

21. conversion of lactone form of 6-beta-hydroxy-lovastatin to acid form, EC 3.1.1.2
   H2O + 6'-beta-hydroxy-lovastatin lactone form => H+ + 6'-beta-hydroxy-lovastatin-acid form  (cytosol)
   Genes: PON3
   Evidence: PMID 7905377 Closed in the default model.

22. acid catalyzed rearrangement of 6-beta-hydroxy-lovastatin-acid form
   6'-beta-hydroxy-lovastatin-acid form => 3'-hydroxy-iso-delta-4',5'-hydroxy acid form of lovastatin  (cytosol)
   Evidence: PMID 7905377 Closed in the default model.

23. release of 3-hydroxy-iso-delta-4,5-hydroxy acid form of lovastatin into bile
   ATP [cytosol] + H2O [cytosol] + 3'-hydroxy-iso-delta-4',5'-hydroxy acid form of lovastatin [cytosol] => ADP [cytosol] + H+ [cytosol] + Pi [cytosol] + 3'-hydroxy-iso-delta-4',5'-hydroxy acid form of lovastatin [extracellular]
   Genes: ABCB1 Closed in the default model.

24. conversion of 6-beta-hydroxy-methyl simvastatin lactone to acid form, EC 3.1.1.2
   H2O + 6'-beta-hydroxy-methyl-simvastatin-lactone form => H+ + 6'-beta-hydroxy-methyl-simvastatin-acid form  (cytosol)
   Genes: PON3
   Evidence: PMID 1976071, 9321523 Closed in the default model.

25. efflux of 6-beta-hydroxy-methyl-simvastatin-acid into bile
   ATP [cytosol] + H2O [cytosol] + 6'-beta-hydroxy-methyl-simvastatin-acid form [cytosol] => ADP [cytosol] + H+ [cytosol] + Pi [cytosol] + 6'-beta-hydroxy-methyl-simvastatin-acid form [extracellular] Closed in the default model.

26. uptake of 6-exomethylene-lovastatin by hepatocytes
   6'-exomethylene-lovastatin lactone form [extracellular] => 6'-exomethylene-lovastatin lactone form [cytosol]
   Evidence: PMID 16714062, 19785645 Closed in the default model.

27. conversion of lactone form of 6-exomethylene-lovastatin to acid form, EC 3.1.1.2
   H2O + 6'-exomethylene-lovastatin lactone form => H+ + 6'-exomethylene-lovastatin-acid form  (cytosol)
   Genes: PON3
   Evidence: PMID 9929499, 15772423, 1929403 Closed in the default model.

28. release of 6-exomethylene-lovastatin-acid form into bile
   ATP [cytosol] + H2O [cytosol] + 6'-exomethylene-lovastatin-acid form [cytosol] => ADP [cytosol] + H+ [cytosol] + Pi [cytosol] + 6'-exomethylene-lovastatin-acid form [extracellular]
   Genes: ABCB1 Closed in the default model.

29. exit of 6-hydroxy-fluvastatin-glucuronide into hepatic vein for excretion in urine
   6-hydroxy-fluvastatin-glucuronide [cytosol] => 6-hydroxy-fluvastatin-glucuronide [extracellular]
   Evidence: PMID 8104114, 11368292 Closed in the default model.

30. efflux of 6-hydroxy-fluvastatin into bile for excretion into faeces
   ATP [cytosol] + H2O [cytosol] + 6-hydroxy-fluvastatin [cytosol] => ADP [cytosol] + H+ [cytosol] + Pi [cytosol] + 6-hydroxy-fluvastatin [extracellular] Closed in the default model.

31. oxidation of 3-alpha-iso-pravastatin to 7-hydroxy-3-alpha-iso-pravastatin in hepatocytes, EC 1.14.13.-
   H+ + NADPH + O2 + 3-alpha-iso-pravastatin => H2O + NADP+ + 7-hydroxy-3-alpha-iso-pravastatin  (endoplasmic reticulum)
   Genes: CYP3A4
   Evidence: PMID 9929499, 1680649, 9804052, 11192474 Closed in the default model.

32. 7HPVSitr
   7-hydroxy-3-alpha-iso-pravastatin [endoplasmic reticulum] => 7-hydroxy-3-alpha-iso-pravastatin [cytosol] Closed in the default model.

33. efflux of 7-hydroxy-3-alpha-iso-pravastatin into bile
   ATP [cytosol] + H2O [cytosol] + 7-hydroxy-3-alpha-iso-pravastatin [cytosol] => ADP [cytosol] + H+ [cytosol] + Pi [cytosol] + 7-hydroxy-3-alpha-iso-pravastatin [extracellular]
   Genes: ABCC2 or ABCB11 or ABCG2
   Evidence: PMID 16714062, 17177112 Closed in the default model.

34. exit of 7-hydroxy-3-alpha-iso-pravastatin into hepatic vein
   7-hydroxy-3-alpha-iso-pravastatin [cytosol] => 7-hydroxy-3-alpha-iso-pravastatin [extracellular]
   Evidence: PMID 1680649, 11192473, 9804052, 16714062, 18563955 Closed in the default model.

35. uptake of allopurinol by the enterocytes
   H+ [extracellular] + allopurinol [extracellular] => H+ [cytosol] + allopurinol [cytosol]
   Genes: SLC28A3
   Evidence: PMID 17655371 Closed in the default model.

36. oxidation of allopurinol to oxypurinol in hepatocytes, EC 1.17.3.2, 1.2.3.1
   H2O + O2 + allopurinol => H2O2 + oxypurinol  (cytosol)
   Genes: AOX1 or XDH
   Evidence: PMID 17655371

37. conjugation of oxypurinol to oxypurinol-1-riboside
   oxypurinol + udp-ribose => H+ + UDP + oxypurinol-1-riboside  (cytosol)
   Evidence: PMID 17655371 Closed in the default model.

38. release of oxypurinol-1-riboside into hepatic vein
   oxypurinol-1-riboside [cytosol] => oxypurinol-1-riboside [extracellular]
   Evidence: PMID 17655371 Closed in the default model.

39. conjugation of oxypurinol to oxypurinol-7-riboside
   oxypurinol + udp-ribose => H+ + UDP + oxypurinol-7-riboside  (cytosol)
   Evidence: PMID 17655371 Closed in the default model.

40. release of oxypurinol-7-riboside into hepatic vein
   oxypurinol-7-riboside [cytosol] => oxypurinol-7-riboside [extracellular]
   Evidence: PMID 17655371 Closed in the default model.

41. release of oxypurinol into portal blood
   H+ [cytosol] + oxypurinol [cytosol] <=> H+ [extracellular] + oxypurinol [extracellular]
   Evidence: PMID 17655371

42. uptake of oxypurinol by hepatocytes
   oxypurinol [extracellular] => oxypurinol [cytosol]
   Genes: SLC22A7
   Evidence: PMID 17655371 Closed in the default model.

43. uptake of allopurinol by the hepatocytes
   allopurinol [extracellular] <=> allopurinol [cytosol]
   Genes: SLC22A7
   Evidence: PMID 17655371

44. uptake of allopurinol by the enterocytes
   Na+ [extracellular] + allopurinol [extracellular] => Na+ [cytosol] + allopurinol [cytosol]
   Genes: SLC28A2 or SLC28A1 or SLC28A3
   Evidence: PMID 14625347, 17722647 Closed in the default model.

45. efflux of AM1Ac-cyclosporine into hepatic vein
   AM1Ac (cyclosporine) [cytosol] => AM1Ac (cyclosporine) [extracellular]
   Evidence: PMID 1788988, 8361996, 8595701, 3276417 Closed in the default model.

46. efflux of AM1c-glucuronide into bile
   ATP [cytosol] + H2O [cytosol] + AM1c-glucuronide (cyclosporine) [cytosol] => ADP [cytosol] + H+ [cytosol] + Pi [cytosol] + AM1c-glucuronide (cyclosporine) [extracellular]
   Evidence: PMID 8361996, 8595701, 3276417, 1788988 Closed in the default model.

47. release of S-carboxy ibuprofen glucuronide into hepatic vein
   S-carboxy ibuprofen glucuronide [cytosol] => S-carboxy ibuprofen glucuronide [extracellular]
   Evidence: PMID 9515184 Closed in the default model.

48. de-lactonization of cerivastatin-M31 to cerivastatin-M23 in hepatocytes
   H+ + H2O + SAH + cerivastatin-M31 => SAM + cerivastatin-M23  (cytosol)
   Evidence: PMID 9172950, 11950779, 15801541 Closed in the default model.

49. efflux of cerivastatin-M23 into bile
   ATP [cytosol] + H2O [cytosol] + cerivastatin-M23 [cytosol] => ADP [cytosol] + H+ [cytosol] + Pi [cytosol] + cerivastatin-M23 [extracellular]
   Genes: ABCG2 Closed in the default model.

50. exit of cerivastatin-M23 into hepatic vein
   cerivastatin-M23 [cytosol] => cerivastatin-M23 [extracellular]
   Evidence: PMID 10976657 Closed in the default model.

51. exit of deoxy-fluvastatin-dinor into hepatic vein for excretion in urine
   deoxy-fluvastatin-dinor [cytosol] => deoxy-fluvastatin-dinor [extracellular]
   Evidence: PMID 8104114, 11368292 Closed in the default model.

52. efflux of N-desisopropyl-fluvastatin into bile for excretion into faeces
   ATP [cytosol] + H2O [cytosol] + N-desisopropyl-fluvastatin [cytosol] => ADP [cytosol] + H+ [cytosol] + Pi [cytosol] + N-desisopropyl-fluvastatin [extracellular] Closed in the default model.

53. efflux of 31-O-Desmethyl,19-Hydroxy,37, 39-Epoxy-tacrolimus into bile
   ATP [cytosol] + H2O [cytosol] + 31-O-Desmethyl,19-Hydroxy,37, 39-Epoxy-tacrolimus [cytosol] => ADP [cytosol] + H+ [cytosol] + Pi [cytosol] + 31-O-Desmethyl,19-Hydroxy,37, 39-Epoxy-tacrolimus [extracellular]
   Evidence: PMID 10348790, 17965516, 12190331, 7534100 Closed in the default model.

54. exit of 31-O-Desmethyl,19-Hydroxy,37, 39-Epoxy-tacrolimus into hepatic vein
   31-O-Desmethyl,19-Hydroxy,37, 39-Epoxy-tacrolimus [cytosol] => 31-O-Desmethyl,19-Hydroxy,37, 39-Epoxy-tacrolimus [extracellular]
   Evidence: PMID 10348790, 17965516, 12190331, 7534100 Closed in the default model.

55. exit of des-isopropyl-dihydro-fluvastatin-tetranor-glucuronide into hepatic vein for excretion in urine
   des-isopropyl-dihydro-fluvastatin-tetranor-glucuronide [cytosol] => des-isopropyl-dihydro-fluvastatin-tetranor-glucuronide [extracellular]
   Evidence: PMID 8104114, 11368292 Closed in the default model.

56. exit of des-isopropyl-dihydro-fluvastatin-tetranor into hepatic vein for excretion in urine
   des-isopropyl-dihydro-fluvastatin-tetranor [cytosol] => des-isopropyl-dihydro-fluvastatin-tetranor [extracellular]
   Evidence: PMID 8104114, 11368292 Closed in the default model.

57. efflux of glucuronide-conjugate of 3-methoxy-acetaminophen into hepatic vein
   ATP [cytosol] + H2O [cytosol] + glucuronide-conjugate of 3-methoxy-acetaminophen [cytosol] => ADP [cytosol] + H+ [cytosol] + Pi [cytosol] + glucuronide-conjugate of 3-methoxy-acetaminophen [extracellular]
   Evidence: PMID 1026559, 11215692 Closed in the default model.

58. efflux of glucuronide-thiomethyl-acetaminophen conjugate into hepatic vein
   ATP [cytosol] + H2O [cytosol] + glucuronide-thiomethyl-acetaminophen conjugate [cytosol] => ADP [cytosol] + H+ [cytosol] + Pi [cytosol] + glucuronide-thiomethyl-acetaminophen conjugate [extracellular]
   Evidence: PMID 1026559, 11215692 Closed in the default model.

59. uptake of ibuprofen-R into hepatocytes
   urate [cytosol] + ibuprofen-R [extracellular] => urate [extracellular] + ibuprofen-R [cytosol]
   Evidence: PMID 9918568, 21389119, 10462545, 18309312, 12883891 Closed in the default model.

60. thioesterification of ibuprofen_R in hepatocytes, EC 6.2.1.3
   ATP + CoA + ibuprofen-R => AMP + PPi + ibuprofen-CoA-R form  (cytosol)
   Genes: ACSL1
   Evidence: PMID 10725307, 1859831, 8381432, 18988084 Closed in the default model.

61. chiral conversion of R to S form of iburpofen in hepatocytes, EC 5.1.99.4
   ibuprofen-CoA-R form => ibuprofen-CoA-S form  (cytosol)
   Genes: AMACR
   Evidence: PMID 8381432, 19949916 Closed in the default model.

62. hydrolysis of ibuprofen-CoA in hepatocytes, EC 3.1.2.2, 3.1.2.27, 3.1.2.-
   H2O + ibuprofen-CoA-S form => CoA + H+ + ibuprofen-S  (cytosol)
   Genes: ACOT8 or ACOT2 or ACOT11 or ACOT4
   Evidence: PMID 9299485 Closed in the default model.

63. biliary excretion of ibuprofen from hepatocytes
   ATP [cytosol] + H2O [cytosol] + ibuprofen-S [cytosol] => ADP [cytosol] + H+ [cytosol] + Pi [cytosol] + ibuprofen-S [extracellular]
   Evidence: PMID 20032540 Closed in the default model.

64. uptake of ibuprofen-S into hepatocytes
   urate [cytosol] + ibuprofen-S [extracellular] => urate [extracellular] + ibuprofen-S [cytosol]
   Evidence: PMID 9918568, 21389119, 10462545, 18309312, 12883891 Closed in the default model.

65. IBUP_Sitr
   ibuprofen-S [cytosol] => ibuprofen-S [endoplasmic reticulum] Closed in the default model.

66. glucuronidation of ibuprofen in hepatocytes, EC 2.4.1.17
   UDP-glucuronate + ibuprofen-S => UDP + ibuprofen acyl glucuronide  (endoplasmic reticulum)
   Genes: UGT2B7 or UGT1A9 or UGT1A3
   Evidence: PMID 21862693, 11154740, 10836148, 20926620 Closed in the default model.

67. IBUPGLUCitr
   ibuprofen acyl glucuronide [endoplasmic reticulum] => ibuprofen acyl glucuronide [cytosol] Closed in the default model.

68. release of iboprofen acyl glucuronides into the portal blood
   ATP [cytosol] + H2O [cytosol] + ibuprofen acyl glucuronide [cytosol] => ADP [cytosol] + H+ [cytosol] + Pi [cytosol] + ibuprofen acyl glucuronide [extracellular]
   Evidence: PMID 19889793 Closed in the default model.

69. uptake of ibuprofen acyl glucuronide into hepatocytes
   ibuprofen acyl glucuronide [extracellular] => ibuprofen acyl glucuronide [cytosol] Closed in the default model.

70. oxidation of S-ibuprofen to 1-hydroxy ibuprofen, EC 1.14.13.-
   H+ + NADPH + O2 + ibuprofen-S => H2O + NADP+ + 1-hydroxy S-ibuprofen  (endoplasmic reticulum)
   Genes: CYP2C9
   Evidence: PMID 12296989 Closed in the default model.

71. glucuronidation of 1-hydroxy ibuprofen, EC 2.4.1.17
   UDP-glucuronate + 1-hydroxy S-ibuprofen => UDP + 1-hydroxy S-ibuprofen-glucuronide  (endoplasmic reticulum)
   Genes: UGT2B7 or UGT1A9 or UGT1A3
   Evidence: PMID 9515184 Closed in the default model.

72. 1HIBUPGLUitr
   1-hydroxy S-ibuprofen-glucuronide [endoplasmic reticulum] => 1-hydroxy S-ibuprofen-glucuronide [cytosol] Closed in the default model.

73. release of 1-hydroxy S-ibuprofen-glucuronide into hepatic vein
   1-hydroxy S-ibuprofen-glucuronide [cytosol] => 1-hydroxy S-ibuprofen-glucuronide [extracellular]
   Evidence: PMID 9515184 Closed in the default model.

74. 1HIBUP_Sitr
   1-hydroxy S-ibuprofen [endoplasmic reticulum] => 1-hydroxy S-ibuprofen [cytosol] Closed in the default model.

75. release of 1-hydroxy-ibuprofen into hepatic vein
   1-hydroxy S-ibuprofen [cytosol] => 1-hydroxy S-ibuprofen [extracellular]
   Evidence: PMID 9515184 Closed in the default model.

76. oxidation of S-ibuprofen to 2-hydroxy-ibuprofen in heaptocytes, EC 1.14.13.-, 1.14.14.1
   H+ + NADPH + O2 + ibuprofen-S => H2O + NADP+ + 2-hydroxy-S-ibuprofen  (endoplasmic reticulum)
   Genes: CYP2C9 or CYP2C8 or CYP3A4 or CYP2C19
   Evidence: PMID 9296349, 12296989, 18787056 Closed in the default model.

77. glucuronidation of S-2-hydroxy ibuprofen, EC 2.4.1.17
   UDP-glucuronate + 2-hydroxy-S-ibuprofen => UDP + 2-hydroxy S-ibuprofen-glucuronide  (endoplasmic reticulum)
   Genes: UGT2B7 or UGT1A9 or UGT1A3
   Evidence: PMID 9515184 Closed in the default model.

78. 2HIBUPGLUC_Sitr
   2-hydroxy S-ibuprofen-glucuronide [endoplasmic reticulum] => 2-hydroxy S-ibuprofen-glucuronide [cytosol] Closed in the default model.

79. release of 2-hydroxy S-ibuprofen-glucuronide into hepatic vein
   2-hydroxy S-ibuprofen-glucuronide [cytosol] => 2-hydroxy S-ibuprofen-glucuronide [extracellular]
   Evidence: PMID 9515184 Closed in the default model.

80. 2HIBUP_Sitr
   2-hydroxy-S-ibuprofen [endoplasmic reticulum] => 2-hydroxy-S-ibuprofen [cytosol] Closed in the default model.

81. release of S-2-hydroxy-ibuprofen into hepatic vein
   2-hydroxy-S-ibuprofen [cytosol] => 2-hydroxy-S-ibuprofen [extracellular]
   Evidence: PMID 9515184 Closed in the default model.

82. oxidation of S-ibuprofen to 3-hydroxy-ibuprofen in heaptocytes, EC 1.14.13.-, 1.14.14.1
   H+ + NADPH + O2 + ibuprofen-S => H2O + NADP+ + 3-hydroxy S-ibuprofen  (endoplasmic reticulum)
   Genes: CYP2C9 or CYP2C8 or CYP3A4 or CYP2C19
   Evidence: PMID 9296349, 18787056 Closed in the default model.

83. glucuronidation of S-3-hydroxy ibuprofen, EC 2.4.1.17
   UDP-glucuronate + 3-hydroxy S-ibuprofen => UDP + 3-hydroxy S-ibuprofen-glucuronide  (endoplasmic reticulum)
   Genes: UGT2B7 or UGT1A9 or UGT1A3
   Evidence: PMID 9515184 Closed in the default model.

84. 3HIBUPGLUC_Sitr
   3-hydroxy S-ibuprofen-glucuronide [endoplasmic reticulum] => 3-hydroxy S-ibuprofen-glucuronide [cytosol] Closed in the default model.

85. release of 3-hydroxy S-ibuprofen-glucuronide into hepatic vein
   3-hydroxy S-ibuprofen-glucuronide [cytosol] => 3-hydroxy S-ibuprofen-glucuronide [extracellular]
   Evidence: PMID 9515184 Closed in the default model.

86. 3HIBUP_Sitr
   3-hydroxy S-ibuprofen [endoplasmic reticulum] => 3-hydroxy S-ibuprofen [cytosol] Closed in the default model.

87. release of S-3-hydroxy-ibuprofen into hepatic vein
   3-hydroxy S-ibuprofen [cytosol] => 3-hydroxy S-ibuprofen [extracellular]
   Evidence: PMID 9515184 Closed in the default model.

88. oxidation of S-3-hydroxy ibuprofen to S-carboxy ibuprofen, EC 1.14.13.-
   O2 + 3-hydroxy S-ibuprofen => H+ + H2O + S-carboxy ibuprofen  (cytosol)
   Genes: CYP2C9
   Evidence: PMID 9515184, 12296989, 9296349 Closed in the default model.

89. release of S-carboxy ibuprofen into hepatic vein
   S-carboxy ibuprofen [cytosol] => S-carboxy ibuprofen [extracellular]
   Evidence: PMID 9515184 Closed in the default model.

90. CARIBUP_Sitr
   S-carboxy ibuprofen [cytosol] => S-carboxy ibuprofen [endoplasmic reticulum] Closed in the default model.

91. glucuronidation of S-carboxy ibuprofen, EC 2.4.1.17
   UDP-glucuronate + S-carboxy ibuprofen => UDP + S-carboxy ibuprofen glucuronide  (endoplasmic reticulum)
   Genes: UGT2B7 or UGT1A9 or UGT1A3
   Evidence: PMID 9515184 Closed in the default model.

92. passive diffusion of ibuprofen_S
   ibuprofen-S [extracellular] => ibuprofen-S [cytosol]
   Evidence: PMID 20726987 Closed in the default model.

93. taurine conjugation of S-ibuprofen
   taurine + ibuprofen-CoA-S form => CoA + H+ + taurine conjugate of S-ibuprofen  (cytosol) Closed in the default model.

94. release of taurine conjugate of S-ibuprofen into hepatic vein
   taurine conjugate of S-ibuprofen [cytosol] => taurine conjugate of S-ibuprofen [extracellular]
   Evidence: PMID 9515184 Closed in the default model.

95. IBUP_Ritr
   ibuprofen-R [cytosol] => ibuprofen-R [endoplasmic reticulum] Closed in the default model.

96. oxidation of R-ibuprofen to 2-hydroxy-ibuprofen in heaptocytes, EC 1.14.13.-, 1.14.14.1
   H+ + NADPH + O2 + ibuprofen-R => H2O + NADP+ + 2-hydroxy-R-ibuprofen  (endoplasmic reticulum)
   Genes: CYP2C9 or CYP2C8 or CYP3A4 or CYP2C19
   Evidence: PMID 9296349, 18787056 Closed in the default model.

97. 2HIBUP_Ritr
   2-hydroxy-R-ibuprofen [endoplasmic reticulum] => 2-hydroxy-R-ibuprofen [cytosol] Closed in the default model.

98. release of R-2-hydroxy-ibuprofen into hepatic vein
   2-hydroxy-R-ibuprofen [cytosol] => 2-hydroxy-R-ibuprofen [extracellular]
   Evidence: PMID 9515184 Closed in the default model.

99. oxidation of R-ibuprofen to 3-hydroxy-ibuprofen in heaptocytes, EC 1.14.13.-, 1.14.14.1
   H+ + NADPH + O2 + ibuprofen-R => H2O + NADP+ + 3-hydroxy R-ibuprofen  (endoplasmic reticulum)
   Genes: CYP2C9 or CYP2C8 or CYP3A4 or CYP2C19
   Evidence: PMID 9296349, 18787056 Closed in the default model.

100. 3HIBUP_Ritr
   3-hydroxy R-ibuprofen [endoplasmic reticulum] => 3-hydroxy R-ibuprofen [cytosol] Closed in the default model.

101. release of R-3-hydroxy-ibuprofen into hepatic vein
   3-hydroxy R-ibuprofen [cytosol] => 3-hydroxy R-ibuprofen [extracellular]
   Evidence: PMID 9515184 Closed in the default model.

102. oxidation of R-3-hydroxy ibuprofen to R-carboxy ibuprofen, EC 1.14.13.-
   O2 + 3-hydroxy R-ibuprofen => H+ + H2O + R-carboxy ibuprofen  (cytosol)
   Genes: CYP2C9
   Evidence: PMID 9515184, 12296989, 9296349 Closed in the default model.

103. release of R-carboxy ibuprofen into hepatic vein
   R-carboxy ibuprofen [cytosol] => R-carboxy ibuprofen [extracellular]
   Evidence: PMID 9515184 Closed in the default model.

104. passive diffusion of ibuprofen_R
   ibuprofen-R [extracellular] => ibuprofen-R [cytosol]
   Evidence: PMID 20726987 Closed in the default model.

105. uptake of Losartan-E3174 into hepatocytes via diffusion
   Losartan-E3174/ losartan-M6 [extracellular] => Losartan-E3174/ losartan-M6 [cytosol]
   Evidence: PMID 16029066 Closed in the default model.

106. efflux of Losartan-N1-glucuronide into hepatic vein
   Losartan-N1-glucuronide [cytosol] => Losartan-N1-glucuronide [extracellular]
   Evidence: PMID 9918907, 16029066, 9518174, 1352222 Closed in the default model.

107. efflux of Losartan-M1 into hepatic vein
   Losartan-M1 [cytosol] => Losartan-M1 [extracellular]
   Evidence: PMID 9918907, 16029066, 9518174, 1352222 Closed in the default model.

108. efflux of Losartan-M2 into hepatic vein
   Losartan-M2 [cytosol] => Losartan-M2 [extracellular]
   Evidence: PMID 9918907, 16029066, 9518174, 1352222 Closed in the default model.

109. efflux of Losartan-M4 (glucuronide derivative) into hepatic vein
   Losartan-M4 (glucuronide derivative) [cytosol] => Losartan-M4 (glucuronide derivative) [extracellular]
   Evidence: PMID 9918907, 16029066, 9518174, 1352222 Closed in the default model.

110. efflux of Losartan-M5 into hepatic vein
   Losartan-M5 [cytosol] => Losartan-M5 [extracellular]
   Evidence: PMID 9918907, 16029066, 9518174, 1352222 Closed in the default model.

111. uptake of Losartan-N2-glucuronide / Losartan-M7 into hepatocytes via diffusion
   Losartan-N2-glucuronide / Losartan-M7 [extracellular] => Losartan-N2-glucuronide / Losartan-M7 [cytosol]
   Evidence: PMID 16029066 Closed in the default model.

112. efflux of N-desmethyl-rosuvastatin into bile
   ATP [cytosol] + H2O [cytosol] + N-desmethyl-rosuvastatin [cytosol] => ADP [cytosol] + H+ [cytosol] + Pi [cytosol] + N-desmethyl-rosuvastatin [extracellular]
   Genes: ABCG2 Closed in the default model.

113. oxidation of nifepine to nitropyridine metabolite in hepatocytes
   NADP+ + nifedipine => H+ + NADPH + Nitropyridine metabolite of nifedipine  (cytosol)
   Evidence: PMID 3203042, 12814972, 3609112 Closed in the default model.

114. exit of nitropyridine metabolite of nifedipine into portal vein
   Nitropyridine metabolite of nifedipine [cytosol] => Nitropyridine metabolite of nifedipine [extracellular]
   Evidence: PMID 3203042 Closed in the default model.

115. NFDNPYitr
   Nitropyridine metabolite of nifedipine [cytosol] => Nitropyridine metabolite of nifedipine [endoplasmic reticulum] Closed in the default model.

116. demethylation of nitropyridine metabolite of nifedipine in hepatocytes
   SAH + Nitropyridine metabolite of nifedipine => SAM + acid metabolite of nifedipine  (endoplasmic reticulum)
   Evidence: PMID 3203042, 12814972, 3609112 Closed in the default model.

117. oxidation of acid metabolite of nifedipine in hepatocytes, EC 1.14.13.-, 1.14.14.1
   H+ + NADPH + O2 + acid metabolite of nifedipine => H2O + NADP+ + hydroxy metabolite of nifedipine  (endoplasmic reticulum)
   Genes: CYP3A5 or CYP3A4
   Evidence: PMID 3203042, 12814972, 3609112 Closed in the default model.

118. NFDOHitr
   hydroxy metabolite of nifedipine [endoplasmic reticulum] => hydroxy metabolite of nifedipine [cytosol] Closed in the default model.

119. lactonization of hydroxy metabolite of nifedipine in hepatocytes
   H+ + hydroxy metabolite of nifedipine => H2O + lactone form of nifedipine  (cytosol)
   Evidence: PMID 3203042, 12814972, 3609112 Closed in the default model.

120. exit of lactone form of nifedipine into portal vein
   lactone form of nifedipine [cytosol] => lactone form of nifedipine [extracellular]
   Evidence: PMID 3203042 Closed in the default model.

121. exit of hydroxy metabolite of nifedipine into portal vein
   hydroxy metabolite of nifedipine [cytosol] => hydroxy metabolite of nifedipine [extracellular]
   Evidence: PMID 3203042 Closed in the default model.

122. NFDACitr
   acid metabolite of nifedipine [endoplasmic reticulum] => acid metabolite of nifedipine [cytosol] Closed in the default model.

123. exit of acid metabolite of nifedipine into portal vein
   acid metabolite of nifedipine [cytosol] => acid metabolite of nifedipine [extracellular]
   Evidence: PMID 3203042 Closed in the default model.

124. efflux of pitavastatin-M3 into bile
   ATP [cytosol] + H2O [cytosol] + pitavastatin-M3 [cytosol] => ADP [cytosol] + H+ [cytosol] + Pi [cytosol] + pitavastatin-M3 [extracellular]
   Genes: ABCG2 Closed in the default model.

125. efflux of rosuvastatin-5S-lactone into bile
   ATP [cytosol] + H2O [cytosol] + rosuvastatin-5S-lactone [cytosol] => ADP [cytosol] + H+ [cytosol] + Pi [cytosol] + rosuvastatin-5S-lactone [extracellular]
   Genes: ABCG2 Closed in the default model.

126. conversion of lactone to open acid form of rosuvastatin, EC 3.1.1.81
   2 H2O + rosuvastatin-5S-lactone => 2 H+ + rosuvastatin  (cytosol)
   Genes: PON3
   Evidence: PMID 14693307, 11256847, 22108655, 11950779, 15801541 Closed in the default model.

127. efflux of rosuvastatin by BCRP from the enterocytes into lumen
   ATP [cytosol] + H2O [cytosol] + rosuvastatin [cytosol] => ADP [cytosol] + H+ [cytosol] + Pi [cytosol] + rosuvastatin [extracellular]
   Genes: ABCG2 Closed in the default model.

128. uptake of rosuvastatin by enterocytes
   HCO3- [cytosol] + rosuvastatin [extracellular] => HCO3- [extracellular] + rosuvastatin [cytosol]
   Genes: SLCO1A2 or SLCO2B1 Closed in the default model.

129. uptake of pravastatin by enterocytes
   HCO3- [cytosol] + pravastatin [extracellular] <=> HCO3- [extracellular] + pravastatin [cytosol]
   Genes: SLCO2B1
   Evidence: PMID 12724351

130. isomerization of pravastatin to 3-alpha-iso-pravastatin in hepatocytes
   pravastatin => 3-alpha-iso-pravastatin  (cytosol)
   Evidence: PMID 9929499, 1680649, 11192473, 9804052 Closed in the default model.

131. efflux of 3-alpha-iso-pravastatin into bile
   ATP [cytosol] + H2O [cytosol] + 3-alpha-iso-pravastatin [cytosol] => ADP [cytosol] + H+ [cytosol] + Pi [cytosol] + 3-alpha-iso-pravastatin [extracellular]
   Genes: ABCC2 or ABCB11 or ABCG2
   Evidence: PMID 16714062, 17177112 Closed in the default model.

132. uptake of 3-alpha-iso-pravastatin by hepatocytes
   HCO3- [cytosol] + 3-alpha-iso-pravastatin [extracellular] => HCO3- [extracellular] + 3-alpha-iso-pravastatin [cytosol]
   Genes: SLCO1B1 or SLCO2B1
   Evidence: PMID 17177112 Closed in the default model.

133. 3-alpha-iso-pravastatin exit into portal blood
   3-alpha-iso-pravastatin [cytosol] => 3-alpha-iso-pravastatin [extracellular]
   Evidence: PMID 11192473 Closed in the default model.

134. isomerization of pravastatin to 6-epi-pravastatin in hepatocytes
   pravastatin => 6-epipravastatin  (cytosol)
   Evidence: PMID 9929499, 1680649, 11192473, 9804052 Closed in the default model.

135. efflux of 6-epipravastatin into bile
   ATP [cytosol] + H2O [cytosol] + 6-epipravastatin [cytosol] => ADP [cytosol] + H+ [cytosol] + Pi [cytosol] + 6-epipravastatin [extracellular]
   Genes: ABCC2 or ABCB11 or ABCG2
   Evidence: PMID 16714062, 17177112 Closed in the default model.

136. uptake of 6-epi-pravastatin by hepatocytes
   HCO3- [cytosol] + 6-epipravastatin [extracellular] => HCO3- [extracellular] + 6-epipravastatin [cytosol]
   Genes: SLCO1B1 or SLCO2B1
   Evidence: PMID 17177112 Closed in the default model.

137. 6-epi-pravastatin exit into portal blood
   6-epipravastatin [cytosol] => 6-epipravastatin [extracellular]
   Evidence: PMID 11192473 Closed in the default model.

138. pravastatin efflux into lumen for excretion into feces
   ATP [cytosol] + H2O [cytosol] + pravastatin [cytosol] => ADP [cytosol] + H+ [cytosol] + Pi [cytosol] + pravastatin [extracellular]
   Genes: ABCC2 or ABCG2
   Evidence: PMID 17177112 Closed in the default model.

139. uptake of pravastatin by enterocytes via proton coupled mechanism
   H+ [extracellular] + pravastatin [extracellular] => H+ [cytosol] + pravastatin [cytosol]
   Evidence: PMID 11192473, 1680649, 11192473 Closed in the default model.

140. pravastatin exit into portal blood
   pravastatin [cytosol] => pravastatin [extracellular]
   Evidence: PMID 11192473 Closed in the default model.

141. PVSitr
   pravastatin [cytosol] <=> pravastatin [endoplasmic reticulum]

142. conversion of pravastatin to 3-alpha-5-beta-dihydroxy pravastatin in entercoytes, EC 1.14.13.-
   H+ + 2 NADPH + 2 O2 + pravastatin => 2 H2O + 2 NADP+ + 3'-alpha,5'beta-dihydroxy-pravastatin / 3'-alpha5'beta6'beta-trihydroxy pravastatin  (endoplasmic reticulum)
   Genes: CYP3A4
   Evidence: PMID 9929499, 1680649, 9804052, 11192473 Closed in the default model.

143. 35DHPVSitr
   3'-alpha,5'beta-dihydroxy-pravastatin / 3'-alpha5'beta6'beta-trihydroxy pravastatin [endoplasmic reticulum] => 3'-alpha,5'beta-dihydroxy-pravastatin / 3'-alpha5'beta6'beta-trihydroxy pravastatin [cytosol] Closed in the default model.

144. 3-alpha-5-beta-dihydroxy pravastatin exit into portal blood
   3'-alpha,5'beta-dihydroxy-pravastatin / 3'-alpha5'beta6'beta-trihydroxy pravastatin [cytosol] => 3'-alpha,5'beta-dihydroxy-pravastatin / 3'-alpha5'beta6'beta-trihydroxy pravastatin [extracellular]
   Evidence: PMID 11192473 Closed in the default model.